Carbohydrate Metabolism in an organism or community that the file does not name
Subsystem of SRR9274800.asm1 (Gibbons-Lab/2021_microbiome_course_data), a genome-scale metabolic model of an organism or community that the file does not name. It holds 5 reactions and 2 genes.
The model file names no subsystems; reactions are grouped by the subsystem or pathway that their identifiers have in BiGG, VMH, KEGG or MetaCyc, so a group may be only a fragment of its pathway.

reaction | equation | compartment | EC | gene rule | PMID
GLCE: Alpha-D-Glucose 1-epimerase | D-Glucose ⇌ Beta-D-Glucose | cytosol | - | - | -
GLCBPP: ATP D-glucose 6-phosphotransferase | ATP + Beta-D-Glucose → ADP + Beta D glucose 6 phosphate + H+ | cytosol | - | k141_16_80 | -
HEX1_1: Hexokinase (D-glucose:ATP) | ATP + D-Glucose → ADP + D-Glucose 6-phosphate + H+ | cytosol | - | k141_16_80 | -
HEX7_1: Hexokinase (D-fructose:ATP) | ATP + D-Fructose → ADP + D-Fructose 6-phosphate + H+ | cytosol | - | k141_62_24 | -
RBK2: Ribokinase reversible | ATP + D-Ribose → ADP + Alpha-D-Ribose 5-phosphate + H+ | cytosol | - | k141_62_24 | -